Generated by homology with MetaCyc database (JunGeng/Microbiota-D3): thiamine salvage IV (yeast)
Organism: Pseudocoprococcus catus
5 reactions and 3 genes.

1. thiamin amidohydrolase;thiaminase II, EC 3.5.99.2
   thiamine + H2O => 4-amino-2-methyl-5-pyrimidinemethanol + H+ + 5-(2-hydroxyethyl)-4-methylthiazole  (system)
   Genes: WP_117528298.1

2. HMP kinase;4-amino-2-methyl-5-hydroxymethylpyrimidine kinase;hydroxymethylpyrimidine (HMP) kinase, EC 2.7.1.49
   ATP + 4-amino-2-methyl-5-pyrimidinemethanol => ADP + 4-amino-2-methyl-5-(phosphooxymethyl)pyrimidine + H+  (system)
   Genes: WP_015515163.1

3. 4-amino-2-methyl-5-phosphomethylpyrimidine kinase;HMP-P kinase;4-amino-2-methyl-5-hydroxymethylpyrimidine phosphate kinase;hydroxymethylpyrimidine phosphate (HMP-P) kinase, EC 2.7.4.7
   4-amino-2-methyl-5-(phosphooxymethyl)pyrimidine + ATP => ADP + 4-amino-2-methyl-5-(diphosphooxymethyl)pyrimidine  (system)
   Genes: WP_015515163.1

4. TMP diphosphorylase;thiamine-phosphate diphosphorylase;thiamine monophosphate pyrophosphorylase;thiamine phosphate synthase, EC 2.5.1.3
   4-amino-2-methyl-5-(diphosphooxymethyl)pyrimidine + H+ + 4-methyl-5-(2-phosphooxyethyl)thiazole => diphosphate + thiamine phosphate  (system)
   Genes: WP_015515163.1

5. hydroxyethylthiazole kinase, EC 2.7.1.50
   ATP + 5-(2-hydroxyethyl)-4-methylthiazole => ADP + H+ + 4-methyl-5-(2-phosphooxyethyl)thiazole  (system)
   Genes: WP_015515162.1